Pathway: Biosynthesis of secondary metabolites - Janthinobacterium tructae (part 3 of 3)
KEGG pathway jas01110
Organism: Janthinobacterium tructae (Prokaryotes > Bacteria > Betaproteobacteria > Janthinobacterium)
Derived from the reference map by orthology, which does not show that the pathway is active here.

[Further reactions]
* Phosphatidylserine <=> Phosphatidylethanolamine. Phosphatidylserine <=> Phosphatidylethanolamine + CO2 (R02055, EC 4.1.1.65). Catalysed by phosphatidylserine decarboxylase: psd (FJQ89_01945).
* Phosphatidate <=> CDP-diacylglycerol. CTP + Phosphatidate <=> Diphosphate + CDP-diacylglycerol (R01799, EC 2.7.7.41). Catalysed by phosphatidate cytidylyltransferase: FJQ89_02190.
* Phosphatidate <=> 1-Acyl-sn-glycerol 3-phosphate. Phosphatidate + CoA <=> 1-Acyl-sn-glycerol 3-phosphate + Acyl-CoA (R02241, EC 2.3.1.51). Catalysed by 1-acyl-sn-glycerol-3-phosphate acyltransferase: FJQ89_14465, FJQ89_14530.
* Phosphatidylcholine <=> 1,2-Diacyl-sn-glycerol. Phosphatidylcholine + H2O <=> 1,2-Diacyl-sn-glycerol + Choline phosphate (R01312, EC 3.1.4.3). Catalysed by phospholipase C: FJQ89_24310.
* 1,2-Diacyl-sn-glycerol <=> Phosphatidate. ATP + 1,2-Diacyl-sn-glycerol <=> ADP + Phosphatidate (R02240, EC 2.7.1.107). Catalysed by diacylglycerol kinase (ATP): FJQ89_13045.
* Phosphatidylethanolamine <=> 1,2-Diacyl-sn-glycerol. Phosphatidylethanolamine + H2O <=> 1,2-Diacyl-sn-glycerol + Ethanolamine phosphate (R02052, EC 3.1.4.3). Catalysed by phospholipase C: FJQ89_24310.
* ADP <=> ATP. ATP + NDP <=> ADP + Nucleoside triphosphate (R00331, EC 2.7.4.6). Catalysed by nucleoside-diphosphate kinase: FJQ89_11065.
* L-Glutamate 5-semialdehyde <=> L-Glutamyl 5-phosphate. L-Glutamate 5-semialdehyde + Orthophosphate + NADP+ <=> L-Glutamyl 5-phosphate + NADPH + H+ (R03313, EC 1.2.1.41). Catalysed by glutamate-5-semialdehyde dehydrogenase: FJQ89_16285.
* N-Acetyl-L-glutamate 5-semialdehyde <=> N-Acetyl-L-glutamate 5-phosphate. N-Acetyl-L-glutamate 5-semialdehyde + Orthophosphate + NADP+ <=> N-Acetyl-L-glutamate 5-phosphate + NADPH + H+ (R03443, EC 1.2.1.38). Catalysed by N-acetyl-gamma-glutamyl-phosphate reductase: FJQ89_22010.
* S-Adenosylmethioninamine + Putrescine <=> Spermidine. S-Adenosylmethioninamine + Putrescine <=> 5'-Methylthioadenosine + Spermidine (R01920, EC 2.5.1.16). Catalysed by spermidine synthase: FJQ89_00925, FJQ89_18770.
* sn-Glycerol 3-phosphate <=> Glycerone phosphate. sn-Glycerol 3-phosphate + NAD+ <=> Glycerone phosphate + NADH + H+ (R00842, EC 1.1.1.94). Catalysed by glycerol-3-phosphate dehydrogenase (NAD(P)+): FJQ89_19630.
* sn-Glycerol 3-phosphate <=> Glycerone phosphate. sn-Glycerol 3-phosphate + NADP+ <=> Glycerone phosphate + NADPH + H+ (R00844, EC 1.1.1.94). Catalysed by glycerol-3-phosphate dehydrogenase (NAD(P)+): FJQ89_19630.
* sn-Glycerol 3-phosphate <=> Glycerone phosphate. sn-Glycerol 3-phosphate + FAD <=> Glycerone phosphate + FADH2 (R00848, EC 1.1.5.3). Catalysed by glycerol-3-phosphate dehydrogenase: FJQ89_00445, FJQ89_09315, FJQ89_27385.
* sn-Glycerol 3-phosphate <=> 1-Acyl-sn-glycerol 3-phosphate. Acyl phosphate + sn-Glycerol 3-phosphate <=> 1-Acyl-sn-glycerol 3-phosphate + Orthophosphate (R12241, EC 2.3.1.275). Catalysed by acyl phosphate:glycerol-3-phosphate acyltransferase: plsY (FJQ89_14130).
* D-Ribulose 5-phosphate <=> D-Xylulose 5-phosphate (R01529, EC 5.1.3.1). Catalysed by ribulose-phosphate 3-epimerase: FJQ89_21480.
* 2-Polyprenyl-6-methoxyphenol <=> 2-Polyprenyl-6-methoxy-1,4-benzoquinone. 2-Polyprenyl-6-methoxyphenol + Oxygen <=> 2-Polyprenyl-6-methoxy-1,4-benzoquinone + H2O (R08773, EC 1.14.13.-). Catalysed by 2-octaprenyl-6-methoxyphenol hydroxylase: FJQ89_16485.
* 2-Polyprenyl-6-methoxy-1,4-benzoquinone <=> 2-Polyprenyl-3-methyl-6-methoxy-1,4-benzoquinone. 2-Polyprenyl-6-methoxy-1,4-benzoquinone + S-Adenosyl-L-methionine <=> 2-Polyprenyl-3-methyl-6-methoxy-1,4-benzoquinone + S-Adenosyl-L-homocysteine (R08774). Catalysed by demethylmenaquinone methyltransferase / 2-methoxy-6-polyprenyl-1,4-benzoquinol methylase: ubiE.
* 2-Polyprenyl-3-methyl-6-methoxy-1,4-benzoquinone <=> 2-Polyprenyl-3-methyl-5-hydroxy-6-methoxy-1,4-benzoquinone. 2-Polyprenyl-3-methyl-6-methoxy-1,4-benzoquinone + Reduced acceptor + Oxygen <=> 2-Polyprenyl-3-methyl-5-hydroxy-6-methoxy-1,4-benzoquinone + Acceptor + H2O (R08775, EC 1.14.13.-). Catalysed by 3-demethoxyubiquinol 3-hydroxylase: coq7.
* D-Fructose 6-phosphate <=> D-Fructose 1,6-bisphosphate. ATP + D-Fructose 6-phosphate <=> ADP + D-Fructose 1,6-bisphosphate (R00756, EC 2.7.1.11). Catalysed by ATP-dependent phosphofructokinase / diphosphate-dependent phosphofructokinase: FJQ89_15790.
* D-Fructose 1,6-bisphosphate <=> Glycerone phosphate + D-Glyceraldehyde 3-phosphate (R01068, EC 4.1.2.13). Catalysed by fructose-bisphosphate aldolase, class II: FJQ89_15660.
* D-Glyceraldehyde 3-phosphate <=> Glycerone phosphate (R01015, EC 5.3.1.1). Catalysed by triosephosphate isomerase (TIM): FJQ89_10545.
* D-Glyceraldehyde 3-phosphate <=> 3-Phospho-D-glyceroyl phosphate. D-Glyceraldehyde 3-phosphate + Orthophosphate + NAD+ <=> 3-Phospho-D-glyceroyl phosphate + NADH + H+ (R01061, EC 1.2.1.12). Catalysed by glyceraldehyde 3-phosphate dehydrogenase (phosphorylating): gap (FJQ89_06105), gap (FJQ89_23500).
* D-Glyceraldehyde 3-phosphate + D-Fructose 6-phosphate <=> D-Erythrose 4-phosphate + D-Xylulose 5-phosphate. D-Fructose 6-phosphate + D-Glyceraldehyde 3-phosphate <=> D-Erythrose 4-phosphate + D-Xylulose 5-phosphate (R01067, EC 2.2.1.1). Catalysed by transketolase: tkt (FJQ89_23495).
* D-Glyceraldehyde 3-phosphate + Sedoheptulose 7-phosphate <=> D-Xylulose 5-phosphate + D-Ribose 5-phosphate. Sedoheptulose 7-phosphate + D-Glyceraldehyde 3-phosphate <=> D-Ribose 5-phosphate + D-Xylulose 5-phosphate (R01641, EC 2.2.1.1). Catalysed by transketolase: tkt.
* D-Ribose 5-phosphate <=> 5-Phospho-alpha-D-ribose 1-diphosphate. ATP + D-Ribose 5-phosphate <=> AMP + 5-Phospho-alpha-D-ribose 1-diphosphate (R01049, EC 2.7.6.1). Catalysed by ribose-phosphate pyrophosphokinase: FJQ89_20520.
* D-Ribose 5-phosphate <=> D-Ribulose 5-phosphate (R01056, EC 5.3.1.6). Catalysed by ribose 5-phosphate isomerase A: rpiA (FJQ89_12355).
* D-Glyceraldehyde 3-phosphate + Sedoheptulose 7-phosphate <=> D-Erythrose 4-phosphate + D-Fructose 6-phosphate. Sedoheptulose 7-phosphate + D-Glyceraldehyde 3-phosphate <=> D-Erythrose 4-phosphate + D-Fructose 6-phosphate (R08575, EC 2.2.1.2). Catalysed by transaldolase: tal (FJQ89_05355), tal (FJQ89_12415).
* D-Fructose 6-phosphate <=> D-Fructose 1,6-bisphosphate. D-Fructose 1,6-bisphosphate + H2O <=> D-Fructose 6-phosphate + Orthophosphate (R00762, EC 3.1.3.11). Catalysed by fructose-1,6-bisphosphatase I: FJQ89_13650.
* D-Fructose 6-phosphate <=> D-Fructose 1,6-bisphosphate. Diphosphate + D-Fructose 6-phosphate <=> Orthophosphate + D-Fructose 1,6-bisphosphate (R00764, EC 2.7.1.90). Catalysed by ATP-dependent phosphofructokinase / diphosphate-dependent phosphofructokinase: FJQ89_15790.
* L-2-Aminoadipate <=> 2-Oxoadipate. L-2-Aminoadipate + 2-Oxoglutarate <=> 2-Oxoadipate + L-Glutamate (R01939, EC 2.6.1.39). Catalysed by 2-aminoadipate transaminase: FJQ89_27410.
* 2-Oxoadipate <=> Glutaryl-CoA. 2-Oxoadipate + CoA + NAD+ <=> Glutaryl-CoA + CO2 + NADH + H+ (R01933, EC 1.2.1.-). Catalysed by dihydrolipoyl dehydrogenase: lpdA, FJQ89_17550; 2-oxoglutarate dehydrogenase E2 component (dihydrolipoamide succinyltransferase): odhB.
* Glutaryl-CoA <=> Crotonoyl-CoA. Glutaryl-CoA + Electron-transferring flavoprotein <=> Crotonoyl-CoA + Reduced electron-transferring flavoprotein + CO2 (R02488, EC 1.3.8.6). Catalysed by glutaryl-CoA dehydrogenase: FJQ89_16320.
* Indole <=> L-Tryptophan. L-Serine + Indole <=> L-Tryptophan + H2O (R00674, EC 4.2.1.20). Catalysed by tryptophan synthase alpha chain: FJQ89_11715; tryptophan synthase beta chain: trpB.
* S-Adenosyl-L-methionine <=> S-Adenosylmethioninamine. S-Adenosyl-L-methionine + H+ <=> S-Adenosylmethioninamine + CO2 (R00178, EC 4.1.1.50). Catalysed by S-adenosylmethionine decarboxylase: speD (FJQ89_18750).
* Shikimate <=> 3-Dehydroshikimate. Shikimate + PQQ <=> 3-Dehydroshikimate + PQQH2 (R02415, EC 1.1.5.8). Catalysed by quinate dehydrogenase (quinone): FJQ89_04005.
* L-Arginine <=> Agmatine. L-Arginine <=> Agmatine + CO2 (R00566, EC 4.1.1.19). Catalysed by arginine decarboxylase: FJQ89_07655.
* Prephenate <=> 3-(4-Hydroxyphenyl)pyruvate. Prephenate + NAD+ <=> 3-(4-Hydroxyphenyl)pyruvate + CO2 + NADH + H+ (R01728, EC 1.3.1.12). Catalysed by prephenate dehydrogenase: FJQ89_24640.
* Isocitrate <=> Oxalosuccinate. Isocitrate + NADP+ <=> Oxalosuccinate + NADPH + H+ (R01899, EC 1.1.1.42). Catalysed by isocitrate dehydrogenase: FJQ89_06445, FJQ89_25285.
* Oxalosuccinate <=> 2-Oxoglutarate. Oxalosuccinate <=> 2-Oxoglutarate + CO2 (R00268, EC 1.1.1.42). Catalysed by isocitrate dehydrogenase: FJQ89_06445, FJQ89_25285.
* (S)-Malate <=> Oxaloacetate. (S)-Malate + Quinone <=> Oxaloacetate + Hydroquinone (R00361, EC 1.1.5.4). Catalysed by malate dehydrogenase (quinone): mqo (FJQ89_14815).
* (S)-Malate <=> Fumarate. (S)-Malate <=> Fumarate + H2O (R01082, EC 4.2.1.2). Catalysed by fumarate hydratase, class I: FJQ89_23690; fumarate hydratase, class II: fumC (FJQ89_24345).
* D-Glucose 1-phosphate <=> alpha-D-Glucose 6-phosphate (R00959, EC 5.4.2.2). Catalysed by phosphoglucomutase: FJQ89_13360; phosphomannomutase / phosphoglucomutase: FJQ89_14485.
* alpha-D-Glucose 6-phosphate <=> beta-D-Glucose 6-phosphate (R02739, EC 5.1.3.15, 5.3.1.9). Catalysed by glucose-6-phosphate 1-epimerase: FJQ89_14265; glucose-6-phosphate isomerase: FJQ89_12390.
* beta-D-Glucose 6-phosphate <=> D-Glucono-1,5-lactone 6-phosphate. beta-D-Glucose 6-phosphate + NADP+ <=> D-Glucono-1,5-lactone 6-phosphate + NADPH + H+ (R02736, EC 1.1.1.363, 1.1.1.49). Catalysed by glucose-6-phosphate 1-dehydrogenase: zwf (FJQ89_12405).
* beta-D-Glucose 6-phosphate <=> D-Glucono-1,5-lactone 6-phosphate. beta-D-Glucose 6-phosphate + NAD+ <=> D-Glucono-1,5-lactone 6-phosphate + NADH + H+ (R10907, EC 1.1.1.363). Catalysed by glucose-6-phosphate 1-dehydrogenase: zwf.
* alpha-D-Glucose 6-phosphate <=> beta-D-Fructose 6-phosphate (R02740, EC 5.3.1.9). Catalysed by glucose-6-phosphate isomerase: FJQ89_12390.
* alpha-D-Glucose 6-phosphate <=> D-Fructose 6-phosphate (R13199, EC 5.3.1.9). Catalysed by glucose-6-phosphate isomerase: FJQ89_12390.
* D-Glucose 1-phosphate <=> D-Glucose 6-phosphate (R08639, EC 5.4.2.2). Catalysed by phosphoglucomutase: FJQ89_13360; phosphomannomutase / phosphoglucomutase: FJQ89_14485.
* D-Glucose 6-phosphate <=> D-Glucose. ATP + D-Glucose <=> ADP + D-Glucose 6-phosphate (R00299, EC 2.7.1.2). Catalysed by glucokinase: FJQ89_01375, FJQ89_23585.
* D-Glucose <=> D-Glucono-1,5-lactone. D-Glucose + Quinone <=> D-Glucono-1,5-lactone + Hydroquinone (R00305, EC 1.1.5.9). Catalysed by glucose dehydrogenase: FJQ89_06195.
* D-Glucono-1,5-lactone <=> D-Gluconic acid. D-Glucono-1,5-lactone + H2O <=> D-Gluconic acid (R01519, EC 3.1.1.17). Catalysed by gluconolactonase: FJQ89_24525.
* D-Gluconic acid <=> 6-Phospho-D-gluconate. ATP + D-Gluconic acid <=> ADP + 6-Phospho-D-gluconate (R01737, EC 2.7.1.12). Catalysed by gluconokinase: FJQ89_00735.
* D-Glucose <=> D-Glucono-1,5-lactone. D-Glucose + Ubiquinone <=> D-Glucono-1,5-lactone + Ubiquinol (R06620, EC 1.1.5.2). Catalysed by quinoprotein glucose dehydrogenase: FJQ89_03545, FJQ89_27030.
* D-Glucose 6-phosphate <=> D-Fructose 6-phosphate (R00771, EC 5.3.1.9). Catalysed by glucose-6-phosphate isomerase: FJQ89_12390.
* 1D-myo-Inositol 3-phosphate <=> myo-Inositol. 1D-myo-Inositol 3-phosphate + H2O <=> myo-Inositol + Orthophosphate (R01187, EC 3.1.3.25). Catalysed by myo-inositol-1(or 4)-monophosphatase: FJQ89_26840.
* myo-Inositol <=> 2,4,6/3,5-Pentahydroxycyclohexanone. myo-Inositol + NAD+ <=> 2,4,6/3,5-Pentahydroxycyclohexanone + NADH + H+ (R01183, EC 1.1.1.18). Catalysed by myo-inositol 2-dehydrogenase / D-chiro-inositol 1-dehydrogenase: FJQ89_01425, iolG (FJQ89_01430).
* Starch <=> Maltose + Dextrin. Starch <=> Dextrin + Maltose (R02112, EC 3.2.1.1). Catalysed by alpha-amylase: FJQ89_00460.
* Maltodextrin <=> Maltose. Maltodextrin + H2O <=> Maltose (R11262, EC 3.2.1.1). Catalysed by alpha-amylase: FJQ89_00460.
* L-Homoserine <=> O-Succinyl-L-homoserine. Succinyl-CoA + L-Homoserine <=> CoA + O-Succinyl-L-homoserine (R01777, EC 2.3.1.46). Catalysed by homoserine O-acetyltransferase/O-succinyltransferase: FJQ89_21695.
* Succinate <=> Succinyl-CoA. ATP + Succinate + CoA <=> ADP + Orthophosphate + Succinyl-CoA (R00405, EC 6.2.1.5). Catalysed by succinyl-CoA synthetase alpha subunit: sucD (FJQ89_15730); succinyl-CoA synthetase beta subunit: sucC (FJQ89_15735).
* Succinate <=> Fumarate. Quinone + Succinate <=> Hydroquinone + Fumarate (R02164, EC 1.3.5.1). Catalysed by succinate dehydrogenase flavoprotein subunit: FJQ89_11205; succinate dehydrogenase iron-sulfur subunit: FJQ89_11200; succinate dehydrogenase cytochrome b subunit: sdhC (FJQ89_11215); succinate dehydrogenase membrane anchor subunit: sdhD (FJQ89_11210).
* Succinate <=> Succinyl-CoA. Succinyl-CoA + Acetate <=> Acetyl-CoA + Succinate (R10343, EC 2.8.3.18). Catalysed by succinyl-CoA:acetate CoA-transferase: FJQ89_11265.
* L-Threonine <=> 2-Oxobutanoate. L-Threonine <=> 2-Oxobutanoate + Ammonia (R00996, EC 4.3.1.19). Catalysed by threonine dehydratase: ilvA; L-serine/L-threonine ammonia-lyase: FJQ89_09340.
* Penicillin <=> Penicilloic acid. Penicillin + H2O <=> Penicilloic acid (R06363, EC 3.5.2.6). Catalysed by beta-lactamase class A: bla (FJQ89_23840).
* Fe-coproporphyrin III <=> Coproporphyrin III. Fe-coproporphyrin III + 2 H+ <=> Coproporphyrin III + Fe2+ (R11329, EC 4.99.1.9). Catalysed by protoporphyrin/coproporphyrin ferrochelatase: FJQ89_15970.
* Aminofructose 6-phosphate <=> Iminoerythrose 4-phosphate. Aminofructose 6-phosphate + D-Ribose 5-phosphate <=> Iminoerythrose 4-phosphate + Sedoheptulose 7-phosphate (R06590, EC 2.2.1.1). Catalysed by transketolase: tkt.
* AMP <=> ADP. ATP + AMP <=> 2 ADP (R00127, EC 2.7.4.3). Catalysed by adenylate kinase: FJQ89_24930.
* IMP <=> 1-(5'-Phosphoribosyl)-5-formamido-4-imidazolecarboxamide. IMP + H2O <=> 1-(5'-Phosphoribosyl)-5-formamido-4-imidazolecarboxamide (R01127, EC 3.5.4.10). Catalysed by phosphoribosylaminoimidazolecarboxamide formyltransferase / IMP cyclohydrolase: purH (FJQ89_22065).
* IMP <=> Xanthosine 5'-phosphate. IMP + NAD+ + H2O <=> Xanthosine 5'-phosphate + NADH + H+ (R01130, EC 1.1.1.205). Catalysed by IMP dehydrogenase: guaB (FJQ89_02690).
* Xanthosine 5'-phosphate <=> Xanthine. Xanthosine 5'-phosphate + Diphosphate <=> Xanthine + 5-Phospho-alpha-D-ribose 1-diphosphate (R02142, EC 2.4.2.8). Catalysed by hypoxanthine phosphoribosyltransferase: FJQ89_18960.
* Xanthosine 5'-phosphate <=> Xanthosine. Xanthosine 5'-phosphate + H2O <=> Xanthosine + Orthophosphate (R02719, EC 3.1.3.5). Catalysed by 5'-nucleotidase: FJQ89_08100, FJQ89_22930; 5'/3'-nucleotidase: surE (FJQ89_11115).
* Xanthosine <=> Xanthine. Xanthosine + Orthophosphate <=> Xanthine + alpha-D-Ribose 1-phosphate (R02297, EC 2.4.2.1). Catalysed by purine-nucleoside phosphorylase: xapA (FJQ89_22990); purine/pyrimidine-nucleoside phosphorylase: FJQ89_25500.
* L-Asparagine <=> L-Aspartate. L-Asparagine + H2O <=> L-Aspartate + Ammonia (R00485, EC 3.5.1.1). Catalysed by L-asparaginase: FJQ89_17360.
* Sulfate <=> Adenylyl sulfate. ATP + Sulfate <=> Diphosphate + Adenylyl sulfate (R00529, EC 2.7.7.4). Catalysed by sulfate adenylyltransferase subunit 1: FJQ89_25395; sulfate adenylyltransferase subunit 2: cysD (FJQ89_25400).
* L-Asparagine <=> L-Aspartate. ATP + L-Aspartate + L-Glutamine + H2O <=> AMP + Diphosphate + L-Asparagine + L-Glutamate (R00578, EC 6.3.5.4). Catalysed by asparagine synthase (glutamine-hydrolysing): FJQ89_04270, FJQ89_04960, asnB (FJQ89_25110).
* Ethanol <=> Acetaldehyde. Ethanol + NADP+ <=> Acetaldehyde + NADPH + H+ (R00746, EC 1.1.1.2). Catalysed by alcohol dehydrogenase (NADP+): FJQ89_04000.
* Ethanol <=> Acetaldehyde. Ethanol + NAD+ <=> Acetaldehyde + NADH + H+ (R00754, EC 1.1.1.1). Catalysed by S-(hydroxymethyl)glutathione dehydrogenase / alcohol dehydrogenase: FJQ89_21170, FJQ89_22170; alcohol dehydrogenase, propanol-preferring: FJQ89_02740, FJQ89_04980.
* 5-Phosphoribosylamine <=> 5-Phospho-alpha-D-ribose 1-diphosphate. 5-Phosphoribosylamine + Diphosphate + L-Glutamate <=> L-Glutamine + 5-Phospho-alpha-D-ribose 1-diphosphate + H2O (R01072, EC 2.4.2.14). Catalysed by amidophosphoribosyltransferase: purF (FJQ89_11690).
* L-Leucine <=> 4-Methyl-2-oxopentanoate. L-Leucine + 2-Oxoglutarate <=> 4-Methyl-2-oxopentanoate + L-Glutamate (R01090, EC 2.6.1.42). Catalysed by branched-chain amino acid aminotransferase: FJQ89_01180.
* Butanoyl-CoA <=> Crotonoyl-CoA. Butanoyl-CoA + FAD <=> FADH2 + Crotonoyl-CoA (R01175, EC 1.3.8.1). Catalysed by butyryl-CoA dehydrogenase: FJQ89_17860.
* alpha-D-Glucose <=> beta-D-Glucose (R01602, EC 5.1.3.3). Catalysed by aldose 1-epimerase: FJQ89_18835, FJQ89_19285.
* beta-D-Glucose <=> beta-D-Glucose 6-phosphate. ATP + beta-D-Glucose <=> ADP + beta-D-Glucose 6-phosphate (R01600, EC 2.7.1.2). Catalysed by glucokinase: FJQ89_01375, FJQ89_23585.
* Apo-[acyl-carrier protein] <=> Acyl-carrier protein. CoA + Apo-[acyl-carrier protein] <=> Adenosine 3',5'-bisphosphate + Acyl-carrier protein (R01625, EC 2.7.8.7). Catalysed by holo-[acyl-carrier protein] synthase: FJQ89_09715.
* alpha-D-Glucose <=> alpha-D-Glucose 6-phosphate. ATP + alpha-D-Glucose <=> ADP + alpha-D-Glucose 6-phosphate (R01786, EC 2.7.1.2). Catalysed by glucokinase: FJQ89_01375, FJQ89_23585.
* Prunasin <=> Mandelonitrile. Prunasin + H2O <=> Mandelonitrile + D-Glucose (R02558, EC 3.2.1.21). Catalysed by beta-glucosidase: FJQ89_06230; beta-glucosidase: FJQ89_24885.
* (R,R)-Butane-2,3-diol <=> (R)-Acetoin. (R,R)-Butane-2,3-diol + NAD+ <=> (R)-Acetoin + NADH + H+ (R02946, EC 1.1.1.4). Catalysed by meso-butanediol dehydrogenase / (S,S)-butanediol dehydrogenase / diacetyl reductase: FJQ89_17315.
* Prunasin <=> Amygdalin. Prunasin + D-Glucose <=> Amygdalin + H2O (R02985, EC 3.2.1.21). Catalysed by beta-glucosidase: FJQ89_06230; beta-glucosidase: FJQ89_24885.
* (S)-2-Methylbutanoyl-CoA <=> 2-Methylbut-2-enoyl-CoA. (S)-2-Methylbutanoyl-CoA + Acceptor <=> 2-Methylbut-2-enoyl-CoA + Reduced acceptor (R03172, EC 1.3.8.1). Catalysed by butyryl-CoA dehydrogenase: FJQ89_17860.
* (S,S)-Butane-2,3-diol <=> (S)-Acetoin. (S,S)-Butane-2,3-diol + NAD+ <=> (S)-Acetoin + NADH + H+ (R03707, EC 1.1.1.76). Catalysed by meso-butanediol dehydrogenase / (S,S)-butanediol dehydrogenase / diacetyl reductase: FJQ89_17315.
* 5-Phosphoribosylamine <=> 5'-Phosphoribosylglycinamide. ATP + 5-Phosphoribosylamine + Glycine <=> ADP + Orthophosphate + 5'-Phosphoribosylglycinamide (R04144, EC 6.3.4.13). Catalysed by phosphoribosylamine---glycine ligase: purD (FJQ89_13690).
* 5'-Phosphoribosylglycinamide <=> 5'-Phosphoribosyl-N-formylglycinamide. 10-Formyltetrahydrofolate + 5'-Phosphoribosylglycinamide <=> Tetrahydrofolate + 5'-Phosphoribosyl-N-formylglycinamide (R04325, EC 2.1.2.2). Catalysed by phosphoribosylglycinamide formyltransferase 1: FJQ89_13135.
* 5'-Phosphoribosyl-N-formylglycinamide <=> 2-(Formamido)-N1-(5'-phosphoribosyl)acetamidine. ATP + 5'-Phosphoribosyl-N-formylglycinamide + L-Glutamine + H2O <=> ADP + Orthophosphate + 2-(Formamido)-N1-(5'-phosphoribosyl)acetamidine + L-Glutamate (R04463, EC 6.3.5.3). Catalysed by phosphoribosylformylglycinamidine synthase: purL (FJQ89_04055).
* 2-(Formamido)-N1-(5'-phosphoribosyl)acetamidine <=> Aminoimidazole ribotide. ATP + 2-(Formamido)-N1-(5'-phosphoribosyl)acetamidine <=> ADP + Orthophosphate + Aminoimidazole ribotide (R04208, EC 6.3.3.1). Catalysed by phosphoribosylformylglycinamidine cyclo-ligase: purM (FJQ89_15810).
* Aminoimidazole ribotide <=> 5-Carboxyamino-1-(5-phospho-D-ribosyl)imidazole. ATP + Aminoimidazole ribotide + HCO3- <=> ADP + Orthophosphate + 5-Carboxyamino-1-(5-phospho-D-ribosyl)imidazole (R07404, EC 6.3.4.18). Catalysed by 5-(carboxyamino)imidazole ribonucleotide synthase: FJQ89_15645.
* 5-Carboxyamino-1-(5-phospho-D-ribosyl)imidazole <=> 1-(5-Phospho-D-ribosyl)-5-amino-4-imidazolecarboxylate (R07405, EC 5.4.99.18). Catalysed by 5-(carboxyamino)imidazole ribonucleotide mutase: purE (FJQ89_15650).
* 1-(5-Phospho-D-ribosyl)-5-amino-4-imidazolecarboxylate <=> 1-(5'-Phosphoribosyl)-5-amino-4-(N-succinocarboxamide)-imidazole. ATP + 1-(5-Phospho-D-ribosyl)-5-amino-4-imidazolecarboxylate + L-Aspartate <=> ADP + Orthophosphate + 1-(5'-Phosphoribosyl)-5-amino-4-(N-succinocarboxamide)-imidazole (R04591, EC 6.3.2.6). Catalysed by phosphoribosylaminoimidazole-succinocarboxamide synthase: FJQ89_15655.
* 1-(5'-Phosphoribosyl)-5-amino-4-(N-succinocarboxamide)-imidazole <=> 1-(5'-Phosphoribosyl)-5-amino-4-imidazolecarboxamide. 1-(5'-Phosphoribosyl)-5-amino-4-(N-succinocarboxamide)-imidazole <=> Fumarate + 1-(5'-Phosphoribosyl)-5-amino-4-imidazolecarboxamide (R04559, EC 4.3.2.2). Catalysed by adenylosuccinate lyase: purB (FJQ89_16625).
* 1-(5'-Phosphoribosyl)-5-amino-4-imidazolecarboxamide <=> 1-(5'-Phosphoribosyl)-5-formamido-4-imidazolecarboxamide. 10-Formyltetrahydrofolate + 1-(5'-Phosphoribosyl)-5-amino-4-imidazolecarboxamide <=> Tetrahydrofolate + 1-(5'-Phosphoribosyl)-5-formamido-4-imidazolecarboxamide (R04560, EC 2.1.2.3). Catalysed by phosphoribosylaminoimidazolecarboxamide formyltransferase / IMP cyclohydrolase: purH.
* 5'-Phosphoribosylglycinamide <=> 5'-Phosphoribosyl-N-formylglycinamide. Formate + ATP + 5'-Phosphoribosylglycinamide <=> ADP + Orthophosphate + 5'-Phosphoribosyl-N-formylglycinamide (R06974, EC 6.3.1.21). Catalysed by phosphoribosylglycinamide formyltransferase 2: purT (FJQ89_04210).
* 2-Octaprenyl-6-methoxy-1,4-benzoquinone <=> 2-Octaprenyl-3-methyl-6-methoxy-1,4-benzoquinone. 2-Octaprenyl-6-methoxy-1,4-benzoquinone + S-Adenosyl-L-methionine <=> 2-Octaprenyl-3-methyl-6-methoxy-1,4-benzoquinone + S-Adenosyl-L-homocysteine (R04990). Catalysed by demethylmenaquinone methyltransferase / 2-methoxy-6-polyprenyl-1,4-benzoquinol methylase: ubiE.
* Ethanol <=> Acetaldehyde. Ethanol + 2 Ferricytochrome c <=> 2 Ferrocytochrome c + Acetaldehyde + 2 H+ (R05198, EC 1.1.2.8). Catalysed by alcohol dehydrogenase (cytochrome c): FJQ89_21580.
* 2-Octaprenyl-3-methyl-5-hydroxy-6-methoxy-1,4-benzoquinone <=> Ubiquinone-8. 2-Octaprenyl-3-methyl-5-hydroxy-6-methoxy-1,4-benzoquinone + S-Adenosyl-L-methionine <=> Ubiquinone-8 + S-Adenosyl-L-homocysteine (R05614, EC 2.1.1.64). Catalysed by 2-polyprenyl-6-hydroxyphenyl methylase / 3-demethylubiquinone-9 3-methyltransferase: ubiG.
* meso-2,3-Butanediol <=> (R)-Acetoin. meso-2,3-Butanediol + NAD+ <=> (R)-Acetoin + NADH + H+ (R10505, EC 1.1.1.-). Catalysed by meso-butanediol dehydrogenase / (S,S)-butanediol dehydrogenase / diacetyl reductase: FJQ89_17315.
* UDP-glucose <=> D-Glucose 1-phosphate. UTP + D-Glucose 1-phosphate <=> Diphosphate + UDP-glucose (R00289, EC 2.7.7.9). Catalysed by UTP--glucose-1-phosphate uridylyltransferase: galU (FJQ89_02135); UTP---glucose-1-phosphate uridylyltransferase: FJQ89_25130.
* D-Fructose <=> D-Fructose 6-phosphate. ATP + D-Fructose <=> ADP + D-Fructose 6-phosphate (R00760, EC 2.7.1.4). Catalysed by fructokinase: FJQ89_01360.
* Sucrose <=> D-Fructose. Sucrose + H2O <=> D-Fructose + D-Glucose (R00801, EC 3.2.1.20). Catalysed by alpha-glucosidase: FJQ89_00485, FJQ89_03390.
* UDP-glucose <=> alpha,alpha'-Trehalose 6-phosphate. UDP-glucose + alpha-D-Glucose 6-phosphate <=> UDP + alpha,alpha'-Trehalose 6-phosphate (R02737, EC 2.4.1.15). Catalysed by trehalose 6-phosphate synthase: FJQ89_03635.
* alpha,alpha'-Trehalose 6-phosphate <=> alpha,alpha-Trehalose. alpha,alpha'-Trehalose 6-phosphate + H2O <=> alpha,alpha-Trehalose + Orthophosphate (R02778, EC 3.1.3.12). Catalysed by trehalose 6-phosphate phosphatase: otsB (FJQ89_03640).
* Prephytoene diphosphate <=> all-trans-Phytoene + Diphosphate (R07270, EC 2.5.1.32). Catalysed by 15-cis-phytoene synthase: hpnD.
* Enzyme N6-(dihydrolipoyl)lysine + NAD+ <=> Enzyme N6-(lipoyl)lysine + NADH + H+ (R07618, EC 1.8.1.4). Catalysed by dihydrolipoyl dehydrogenase: lpdA, FJQ89_17550.

[Other genes on the map]
* plsX (FJQ89_09800): phosphate acyltransferase PlsX [K03621; EC 2.3.1.274]
* FJQ89_00330: sterol-binding protein [K24843]

[Modules complete in this genome]
* Valine/isoleucine biosynthesis, pyruvate => valine / 2-oxobutanoate => isoleucine (M00019)
* Cysteine biosynthesis, serine => cysteine (M00021)
* Shikimate pathway, phosphoenolpyruvate + erythrose-4P => chorismate (M00022)
* Tryptophan biosynthesis, chorismate => tryptophan (M00023)
* Phenylalanine biosynthesis, chorismate => phenylpyruvate => phenylalanine (M00024)
* Riboflavin biosynthesis, plants and bacteria, GTP => riboflavin/FMN/FAD (M00125)
* Histidine biosynthesis, PRPP => histidine (M00026)
* Glyoxylate cycle (M00012)
* Ubiquinone biosynthesis, prokaryotes, chorismate (+ polyprenyl-PP) => ubiquinol (M00117)
* Threonine biosynthesis, aspartate => homoserine => threonine (M00018)
* Heme biosynthesis, plants and bacteria, glutamate => heme (M00121)
* Leucine biosynthesis, 2-oxoisovalerate => 2-oxoisocaproate (M00432)
* dTDP-L-Rha biosynthesis, Glc-1P => dTDP-L-Rha (M00793)
* Ubiquinone biosynthesis, O2-independent, prokaryotes, chorismate (+ polyprenyl-PP) => ubiquinol (M00989)
